One subsystem of ModelinRefCondition_pgp183_9_12_15_c (bgoli/cbmpy-dev), a genome-scale metabolic model of an organism or community that the file does not name: 22 reactions.
The model file names no subsystems; reactions are grouped by the subsystem or pathway that their identifiers have in BiGG, VMH, KEGG or MetaCyc, so a group may be only a fragment of its pathway.

1. Glucokinase
   ATP + D-Glucose -> ADP + H+ + D-Glucose 6-phosphate  (cytosol)

2. enolase, EC 4.2.1.11
   D-Glycerate 2-phosphate <-> H2O + Phosphoenolpyruvate  (cytosol)

3. pyruvate kinase, EC 2.7.1.40
   ADP + H+ + Phosphoenolpyruvate -> ATP + Pyruvate  (cytosol)

4. pyruvate dehydrogenase, EC 1.2.1, 1.2.1.51, 1.2.4.1
   NAD+ + CoA + Pyruvate -> NADH + CO2 + Acetyl-CoA  (cytosol)

5. phosphoenolpyruvate synthase, EC 2.7.9.2
   ATP + H2O + Pyruvate -> 2 H+ + Phosphate + AMP + Phosphoenolpyruvate  (cytosol)

6. Pyruvate-ferredoxin oxidoreductase, EC 1.2.7.1, 1.2.7.11
   CoA + Pyruvate + 2 Oxidized ferredoxin -> H+ + CO2 + Acetyl-CoA + 2 Reduced ferredoxin  (cytosol)

7. phosphoglycerate mutase, EC 5.4.2.1, 5.4.2.11, 5.4.2.12
   D-Glycerate 2-phosphate <-> 3-Phospho-D-glycerate  (cytosol)

8. phosphoglycerate kinase, EC 2.7.2.3
   ATP + 3-Phospho-D-glycerate <-> ADP + 3-Phospho-D-glyceroyl phosphate  (cytosol)

9. glyceraldehyde-3-phosphate dehydrogenase (NAD(P)+) (phosphorylating), EC 1.2.1.13, 1.2.1.59
   H+ + NADPH + 3-Phospho-D-glyceroyl phosphate -> NADP+ + Phosphate + Glyceraldehyde 3-phosphate  (cytosol)

10. triose-phosphate isomerase, EC 5.3.1.1
   Dihydroxyacetone phosphate <-> Glyceraldehyde 3-phosphate  (cytosol)

11. fructose-bisphosphate aldolase, EC 4.1.2.13
   D-Fructose 1,6-bisphosphate <-> Glyceraldehyde 3-phosphate + Dihydroxyacetone phosphate  (cytosol)

12. Diphosphoglyceromutase, EC 5.4.2.4
   3-Phospho-D-glyceroyl phosphate <-> H+ + 2,3-Disphospho-D-glycerate  (cytosol)

13. hexokinase (D-glucose_ATP), EC 2.7.1.1, 2.7.1.2
   ATP + D-Glucose -> ADP + D-Glucose 6-phosphate + H+  (cytosol)

14. Glucose-6-phosphate isomerase, EC 5.3.1.9
   D-Glucose 6-phosphate <-> D-Fructose 6-phosphate  (cytosol)

15. Phosphofructokinase, EC 2.7.1.11
   ATP + D-Fructose 6-phosphate -> ADP + H+ + D-Fructose 1,6-bisphosphate  (cytosol)

16. fructose-bisphosphatase, EC 3.1.3.11
   H2O + D-Fructose 1,6-bisphosphate -> Phosphate + D-Fructose 6-phosphate  (cytosol)

17. alcohol dehydrogenase (ethanol, NADP), EC 1.1.1.1, 1.1.1.184, 1.1.1.2
   NADP+ + Ethanol <-> H+ + NADPH + Acetaldehyde  (cytosol)

18. glycogen phosphorylase
   Phosphate + Glycogen -> D-Glucose 1-phosphate  (cytosol)

19. glucose-1-phosphate adenylyltransferase, EC 2.7.7.27
   ATP + H+ + D-Glucose 1-phosphate -> Diphosphate + ADPglucose  (cytosol)

20. glycogen synthase (ADPGlc), EC 2.4.1.21
   ADPglucose -> ADP + H+ + Glycogen  (cytosol)

21. 1,4-alpha-glucan branching enzyme (glycogen -> bglycogen), EC 2.4.1.18
   Glycogen -> branching glycogen  (cytosol)

22. glycogen phosphorylase, EC 2.4.1.1
   Phosphate + branching glycogen -> D-Glucose 1-phosphate  (cytosol)

Subsystem: Glycolysis / Gluconeogenesis